One subsystem of v4.1.2 (JBiaggi/GECKO), a genome-scale metabolic model of Yarrowia lipolytica: 20 reactions.

1. Amino acid composition
   0.0787012 prot_standard + 0.388 L-alanine + 0.229 L-arginine + 0.259 L-asparagine + 0.259 L-aspartate + 0.047 L-cysteine + 0.316 L-glutamate + 0.316 L-glutamine + 0.283 L-glycine + 0.148 L-histidine + 0.21 L-isoleucine + 0.421 L-leucine + 0.334 L-lysine + 0.148 L-methionine + 0.229 L-phenylalanine + 0.225 L-proline + 0.269 L-serine + 0.292 L-threonine + 0.047 L-tryptophan + 0.148 L-tyrosine + 0.292 L-valine -> protein  (cytoplasm)
   Note: Modeling reaction

2. Biomass production
   protein + lipids + 0.787012 prot_standard + 0.4415 (1-3)-beta-D-glucan + 0.0757 AMP + 86.7881 ATP + 0.4068 chitin + 0.0578 CMP + 0.0383 dAMP + 0.0377 dCMP + 0.0377 dGMP + 0.0383 dTMP + 0.093 GMP + 0.1104 mannan + 0.0032 trehalose + 0.0623 UMP -> 86.7881 ADP + biomass + 86.7881 phosphate  (cytoplasm)
   Note: Modeling reaction

3. Non-growth associated maintenance (NGAM)
   0.787012 prot_standard + ATP -> ADP + phosphate  (cytoplasm)
   Note: Modeling reaction

4. Lipids pool
   12.51 triglyceride [lipid particle] + 3.152 fatty acid [lipid particle] + 3.6 1-phosphatidyl-1D-myo-inositol [endoplasmic reticulum membrane] + 0.842 cardiolipin [mitochondrial membrane] + 10.101 phosphatidylethanolamine [lipid particle] + 14.24 phosphatidylcholine [lipid particle] + 3.399 phosphatidate [lipid particle] + 0.787012 prot_standard [cytoplasm] + 21.176 ergosterol [cytoplasm] + 0.1 ergosteryl palmitoleate [lipid particle] + 0.305 ergosteryl oleate [lipid particle] + 1.967 phosphatidyl-L-serine [endoplasmic reticulum membrane] -> 1000 lipids [cytoplasm]
   Note: Modeling reaction

5. Acyl-CoAs pool
   0.199 linoleoyl-CoA [endoplasmic reticulum membrane] + 0.787012 prot_standard [cytoplasm] + 0.003 lauroyl-CoA [endoplasmic reticulum membrane] + 0.002 myristoyl-CoA [endoplasmic reticulum membrane] + 0.19 palmitoyl-CoA [endoplasmic reticulum membrane] + 0.042 stearoyl-CoA [endoplasmic reticulum membrane] + 0.515 oleoyl-CoA [endoplasmic reticulum membrane] -> 0.951 acyl-CoA [endoplasmic reticulum membrane]
   Note: Modeling reaction

6. Acyl-CoAs pool (reversible)
   0.951 acyl-CoA [endoplasmic reticulum membrane] + 0.787012 prot_standard [cytoplasm] -> 0.199 linoleoyl-CoA [endoplasmic reticulum membrane] + 0.003 lauroyl-CoA [endoplasmic reticulum membrane] + 0.002 myristoyl-CoA [endoplasmic reticulum membrane] + 0.19 palmitoyl-CoA [endoplasmic reticulum membrane] + 0.042 stearoyl-CoA [endoplasmic reticulum membrane] + 0.515 oleoyl-CoA [endoplasmic reticulum membrane]
   Note: Modeling reaction

7. Acyl-CoAs pool
   0.199 linoleoyl-CoA [lipid particle] + 0.787012 prot_standard [cytoplasm] + 0.003 lauroyl-CoA [lipid particle] + 0.002 myristoyl-CoA [lipid particle] + 0.19 palmitoyl-CoA [lipid particle] + 0.042 stearoyl-CoA [lipid particle] + 0.515 oleoyl-CoA [lipid particle] -> 0.951 acyl-CoA [lipid particle]
   Note: Modeling reaction

8. Acyl-CoAs pool (reversible)
   0.951 acyl-CoA [lipid particle] + 0.787012 prot_standard [cytoplasm] -> 0.199 linoleoyl-CoA [lipid particle] + 0.003 lauroyl-CoA [lipid particle] + 0.002 myristoyl-CoA [lipid particle] + 0.19 palmitoyl-CoA [lipid particle] + 0.042 stearoyl-CoA [lipid particle] + 0.515 oleoyl-CoA [lipid particle]
   Note: Modeling reaction

9. Acyl-CoAs pool
   0.003 lauroyl-CoA [mitochondrial membrane] + 0.002 myristoyl-CoA [mitochondrial membrane] + 0.19 palmitoyl-CoA [mitochondrial membrane] + 0.042 stearoyl-CoA [mitochondrial membrane] + 0.199 linoleoyl-CoA [mitochondrial membrane] + 0.787012 prot_standard [cytoplasm] + 0.515 oleoyl-CoA [mitochondrial membrane] -> 0.951 acyl-CoA [mitochondrial membrane]
   Note: Modeling reaction

10. Acyl-CoAs pool (reversible)
   0.951 acyl-CoA [mitochondrial membrane] + 0.787012 prot_standard [cytoplasm] -> 0.003 lauroyl-CoA [mitochondrial membrane] + 0.002 myristoyl-CoA [mitochondrial membrane] + 0.19 palmitoyl-CoA [mitochondrial membrane] + 0.042 stearoyl-CoA [mitochondrial membrane] + 0.199 linoleoyl-CoA [mitochondrial membrane] + 0.515 oleoyl-CoA [mitochondrial membrane]
   Note: Modeling reaction

11. Fatty acids pool
   0.199 linoleate [endoplasmic reticulum membrane] + 0.787012 prot_standard [cytoplasm] + 0.003 laurate [endoplasmic reticulum membrane] + 0.002 myristate [endoplasmic reticulum membrane] + 0.19 palmitate [endoplasmic reticulum membrane] + 0.042 stearate [endoplasmic reticulum membrane] + 0.515 oleate [endoplasmic reticulum membrane] -> 0.951 fatty acid [endoplasmic reticulum membrane]
   Note: Modeling reaction

12. Fatty acids pool (reversible)
   0.951 fatty acid [endoplasmic reticulum membrane] + 0.787012 prot_standard [cytoplasm] -> 0.199 linoleate [endoplasmic reticulum membrane] + 0.003 laurate [endoplasmic reticulum membrane] + 0.002 myristate [endoplasmic reticulum membrane] + 0.19 palmitate [endoplasmic reticulum membrane] + 0.042 stearate [endoplasmic reticulum membrane] + 0.515 oleate [endoplasmic reticulum membrane]
   Note: Modeling reaction

13. Fatty acids pool
   0.003 laurate [cell envelope] + 0.002 myristate [cell envelope] + 0.199 linoleate [cell envelope] + 0.787012 prot_standard [cytoplasm] + 0.515 oleate [cell envelope] + 0.19 palmitate [cell envelope] + 0.042 stearate [cell envelope] -> 0.951 fatty acid [cell envelope]
   Note: Modeling reaction

14. Fatty acids pool (reversible)
   0.951 fatty acid [cell envelope] + 0.787012 prot_standard [cytoplasm] -> 0.003 laurate [cell envelope] + 0.002 myristate [cell envelope] + 0.199 linoleate [cell envelope] + 0.515 oleate [cell envelope] + 0.19 palmitate [cell envelope] + 0.042 stearate [cell envelope]
   Note: Modeling reaction

15. Fatty acids pool
   0.199 linoleate [lipid particle] + 0.787012 prot_standard [cytoplasm] + 0.003 laurate [lipid particle] + 0.002 myristate [lipid particle] + 0.19 palmitate [lipid particle] + 0.042 stearate [lipid particle] + 0.515 oleate [lipid particle] -> 0.951 fatty acid [lipid particle]
   Note: Modeling reaction

16. Fatty acids pool (reversible)
   0.951 fatty acid [lipid particle] + 0.787012 prot_standard [cytoplasm] -> 0.199 linoleate [lipid particle] + 0.003 laurate [lipid particle] + 0.002 myristate [lipid particle] + 0.19 palmitate [lipid particle] + 0.042 stearate [lipid particle] + 0.515 oleate [lipid particle]
   Note: Modeling reaction

17. Fatty acids pool
   0.003 laurate [mitochondrion] + 0.002 myristate [mitochondrion] + 0.19 palmitate [mitochondrion] + 0.042 stearate [mitochondrion] + 0.515 oleate [mitochondrion] + 0.199 linoleate [mitochondrion] + 0.787012 prot_standard [cytoplasm] -> 0.951 fatty acid [mitochondrion]
   Note: Modeling reaction

18. Fatty acids pool (reversible)
   0.951 fatty acid [mitochondrion] + 0.787012 prot_standard [cytoplasm] -> 0.003 laurate [mitochondrion] + 0.002 myristate [mitochondrion] + 0.19 palmitate [mitochondrion] + 0.042 stearate [mitochondrion] + 0.515 oleate [mitochondrion] + 0.199 linoleate [mitochondrion]
   Note: Modeling reaction

19. Fatty acids pool
   0.003 laurate [mitochondrial membrane] + 0.002 myristate [mitochondrial membrane] + 0.515 oleate [mitochondrial membrane] + 0.199 linoleate [mitochondrial membrane] + 0.787012 prot_standard [cytoplasm] + 0.19 palmitate [mitochondrial membrane] + 0.042 stearate [mitochondrial membrane] -> 0.951 fatty acid [mitochondrial membrane]
   Note: Modeling reaction

20. Fatty acids pool (reversible)
   0.951 fatty acid [mitochondrial membrane] + 0.787012 prot_standard [cytoplasm] -> 0.003 laurate [mitochondrial membrane] + 0.002 myristate [mitochondrial membrane] + 0.515 oleate [mitochondrial membrane] + 0.199 linoleate [mitochondrial membrane] + 0.19 palmitate [mitochondrial membrane] + 0.042 stearate [mitochondrial membrane]
   Note: Modeling reaction

Subsystem: Model specific